Renz2020 - GEM of Human alveolar macrophage with SARS-CoV-2 (MSBIDynamics/HMPV-Host-VBOF): Lysine metabolism
Organism: an organism or community that the file does not name
14 reactions.
The model file names no subsystems; reactions are grouped by the subsystem or pathway that their identifiers have in BiGG, VMH, KEGG or MetaCyc, so a group may be only a fragment of its pathway.

1. 2-Oxoadipate:lipoamde 2-oxidoreductase(decarboxylating and acceptor-succinylating) (mitochondria) (2OXOADOXm), EC 2.3.1.61, 1.2.1.52, 1.8.1.4, 1.2.4.2
   2 Oxoadipate + CoA + NAD+ -> CO2 + Glutaryl-CoA mitochondria + NADH  (mitochondrion)
   Rhea 30795, 30796; KEGG R01933; MetaNetX MNXR94818

2. Glycine hydroxymethyltransferase, mitochondrial (GHMT3m), EC 4.1.2.-
   3-Hydroxy-N6,N6,N6-trimethyl-L-lysine + H+ -> 4-Trimethylammoniobutanal + Glycine  (mitochondrion)
   MetaNetX MNXR100143

3. L-pipecolate oxidase, peroxisomal (LPCOXp), EC 1.5.3.7
   L-pipecolic acid; piperidine-2-carboxylic acid + O2 -> H+ + Hydrogen peroxide + 2,3,4,5-Tetrahydropyridine-2-carboxylate  (peroxisome)
   Rhea 11993, 11992; KEGG R02204; MetaNetX MNXR107370

4. Histone-lysine N-methyltransferase, nuclear (LYSMTF1n)
   S-Adenosyl-L-methionine + Peptidyl-L-lysine -> Histone N6-methyl-L-lysine + S-Adenosyl-L-homocysteine  (nucleus)
   MetaNetX MNXR101259

5. Histone-lysine N-methyltransferase, nuclear (LYSMTF2n)
   Histone N6-methyl-L-lysine + S-Adenosyl-L-methionine -> Protein N6,N6-dimethyl-L-lysine + S-Adenosyl-L-homocysteine  (nucleus)
   MetaNetX MNXR101260

6. Histone-lysine N-methyltransferase, nuclear (LYSMTF3n), EC 2.1.1.60
   Protein N6,N6-dimethyl-L-lysine + S-Adenosyl-L-methionine -> Protein N6,N6,N6-trimethyl-L-lysine + S-Adenosyl-L-homocysteine  (nucleus)
   MetaNetX MNXR101261

7. Procollagen-lysine 1, 2-oxoglutarate 5-dioxygenase (PCLYSOX), EC 1.14.11.4
   2-Oxoglutarate + O2 + Procollagen L-lysine -> CO2 + Procollagen 5-hydroxy-L-lysine + Succinate  (cytoplasm)
   KEGG R03376; MetaNetX MNXR102412

8. Protein lysine peptidase (endoplasmic reticulum) (PLYSPSer)
   Protein N6,N6,N6-trimethyl-L-lysine + H2O -> Peptide sans lysine + N6,N6,N6-Trimethyl-L-lysine  (endoplasmic_reticulum)
   MetaNetX MNXR103039

9. Saccharopine dehydrogenase (NADP, L-lysine forming), mitochondrial (SACCD3m), EC 1.5.1.8
   2-Oxoglutarate + H+ + lys-L + NADPH -> H2O + NADP+ + saccrp-L  (mitochondrion)
   Rhea 19373, 19376; KEGG R00716; MetaNetX MNXR104238

10. Saccharopine dehydrogenase (NAD, L-glutamate forming), mitochondrial (SACCD4m), EC 1.5.1.9, 1.5.1.10
   H2O + NADP+ + saccrp-L -> L 2 Aminoadipate 6 semialdehyde + glu-L + H+ + NADPH  (mitochondrion)
   Rhea 10023, 10021; KEGG R02315; MetaNetX MNXR104236

11. Trimethyllysine dioxygenase (TMLYSOX), EC 1.14.11.8
   2-Oxoglutarate + O2 + N6,N6,N6-Trimethyl-L-lysine -> 3-Hydroxy-N6,N6,N6-trimethyl-L-lysine + CO2 + Succinate  (cytoplasm)
   MetaNetX MNXR104899

12. Glycine hydroxymethyltransferase (GHMT3), EC 4.1.2.-
   3-Hydroxy-N6,N6,N6-trimethyl-L-lysine + H+ -> 4-Trimethylammoniobutanal + Glycine  (cytoplasm)
   MetaNetX MNXR100143

13. 4-trimethylaminobutyraldehyde dehydrogenase (TMABADH), EC 1.2.1.47
   4-Trimethylammoniobutanal + H2O + NAD+ -> 4-Trimethylammoniobutanoate + 2 H+ + NADH  (cytoplasm)
   MetaNetX MNXR104876

14. 4-Trimethylammoniobutanoate,2-oxoglutarate:oxygen oxidoreductase (3-hydroxylating) (BBHOX), EC 1.14.11.1
   4-Trimethylammoniobutanoate + 2-Oxoglutarate + O2 -> CO2 + L-Carnitine + Succinate  (cytoplasm)
   Rhea 24030, 24031; KEGG R02397; MetaNetX MNXR96215